Pathway: Metabolic pathways - Xylophilus rhododendri (part 4 of 8)
KEGG pathway xyk01100
Organism: Xylophilus rhododendri (Prokaryotes > Bacteria > Betaproteobacteria > Xylophilus)
Derived from the reference map by orthology, which does not show that the pathway is active here.

Reductive citrate cycle (Arnon-Buchanan cycle) (module M00173, partly present)
Step 10: Isocitrate <=> cis-Aconitate. Reaction R01900 (acnB, acnA), as in step 2 of module M00010.
Step 11: cis-Aconitate <=> Citrate. Reaction R01325 (acnB, acnA), as in step 2 of module M00010.
Step 12: Citrate <=> (3S)-Citryl-CoA. Reaction R01322. No gene is listed for this step.
Step 13: (3S)-Citryl-CoA <=> Oxaloacetate + Acetyl-CoA. Reaction R00354. No gene is listed for this step.

Pimeloyl-ACP biosynthesis, BioC-BioH pathway, malonyl-ACP => pimeloyl-ACP (module M00572, partly present)
Step 1: Malonyl-[acyl-carrier protein] <=> Malonyl-[acp] methyl ester. S-Adenosyl-L-methionine + Malonyl-[acyl-carrier protein] <=> S-Adenosyl-L-homocysteine + Malonyl-[acp] methyl ester (R09543, EC 2.1.1.197). Catalysed by malonyl-CoA O-methyltransferase: GT347_16295.
Step 2: Malonyl-[acp] methyl ester <=> 3-Ketoglutaryl-[acp] methyl ester. Malonyl-[acp] methyl ester + Malonyl-[acyl-carrier protein] <=> 3-Ketoglutaryl-[acp] methyl ester + CO2 + Acyl-carrier protein (R10115, EC 2.3.1.179). Catalysed by 3-oxoacyl-[acyl-carrier-protein] synthase II: fabF.
Step 3: 3-Ketoglutaryl-[acp] methyl ester <=> 3-Hydroxyglutaryl-[acp] methyl ester. 3-Ketoglutaryl-[acp] methyl ester + NADPH + H+ <=> 3-Hydroxyglutaryl-[acp] methyl ester + NADP+ (R10116, EC 1.1.1.100). Catalysed by 3-oxoacyl-[acyl-carrier protein] reductase: GT347_07100, GT347_08290, fabG, GT347_08785, GT347_12370, GT347_17025, GT347_19855, GT347_22015, GT347_26815, GT347_26980.
Step 4: 3-Hydroxyglutaryl-[acp] methyl ester <=> Enoylglutaryl-[acp] methyl ester. 3-Hydroxyglutaryl-[acp] methyl ester <=> Enoylglutaryl-[acp] methyl ester + H2O (R10117, EC 4.2.1.59). Catalysed by 3-hydroxyacyl-[acyl-carrier-protein] dehydratase: fabZ.
Step 5: Enoylglutaryl-[acp] methyl ester <=> Glutaryl-[acp] methyl ester. Enoylglutaryl-[acp] methyl ester + NADPH + H+ <=> Glutaryl-[acp] methyl ester + NADP+ (R10118, EC 1.3.1.10). Catalysed by enoyl-[acyl-carrier protein] reductase I: fabI.
Step 6: Glutaryl-[acp] methyl ester <=> 3-Ketopimeloyl-[acp] methyl ester. Glutaryl-[acp] methyl ester + Malonyl-[acyl-carrier protein] <=> 3-Ketopimeloyl-[acp] methyl ester + CO2 + Acyl-carrier protein (R10119, EC 2.3.1.179). Catalysed by 3-oxoacyl-[acyl-carrier-protein] synthase II: fabF.
Step 7: 3-Ketopimeloyl-[acp] methyl ester <=> 3-Hydroxypimeloyl-[acp] methyl ester. 3-Ketopimeloyl-[acp] methyl ester + NADPH + H+ <=> 3-Hydroxypimeloyl-[acp] methyl ester + NADP+ (R10120, EC 1.1.1.100). Catalysed by 3-oxoacyl-[acyl-carrier protein] reductase: GT347_07100, GT347_08290, fabG, GT347_08785, GT347_12370, GT347_17025, GT347_19855, GT347_22015, GT347_26815, GT347_26980.
Step 8: 3-Hydroxypimeloyl-[acp] methyl ester <=> Enoylpimeloyl-[acp] methyl ester. 3-Hydroxypimeloyl-[acp] methyl ester <=> Enoylpimeloyl-[acp] methyl ester + H2O (R10121, EC 4.2.1.59). Catalysed by 3-hydroxyacyl-[acyl-carrier-protein] dehydratase: fabZ.
Step 9: Enoylpimeloyl-[acp] methyl ester <=> Pimeloyl-[acyl-carrier protein] methyl ester. Enoylpimeloyl-[acp] methyl ester + NADPH + H+ <=> Pimeloyl-[acyl-carrier protein] methyl ester + NADP+ (R10122, EC 1.3.1.10). Catalysed by enoyl-[acyl-carrier protein] reductase I: fabI.
Step 10: Pimeloyl-[acyl-carrier protein] methyl ester <=> Pimeloyl-[acyl-carrier protein]. Reaction R09725. No gene is listed for this step.

Methylcitrate cycle (module M00982, partly present)
Step 1: Oxaloacetate + Propanoyl-CoA <=> 2-Methylcitrate. 2-Methylcitrate + CoA <=> Propanoyl-CoA + Oxaloacetate + H2O (R00931, EC 2.3.3.5). Catalysed by 2-methylcitrate synthase: prpC.
Step 2: 2-Methylcitrate <=> 2-Methyl-trans-aconitate. Reaction R11263. No gene is listed for this step.
Step 3: 2-Methyl-trans-aconitate <=> (Z)-But-2-ene-1,2,3-tricarboxylate (R11264, EC 5.3.3.-). Catalysed by 2-methylaconitate isomerase: prpF (GT347_22150), GT347_26925.
Step 4: (Z)-But-2-ene-1,2,3-tricarboxylate <=> (2S,3R)-3-Hydroxybutane-1,2,3-tricarboxylate. (2S,3R)-3-Hydroxybutane-1,2,3-tricarboxylate <=> (Z)-But-2-ene-1,2,3-tricarboxylate + H2O (R04425, EC 4.2.1.99). Catalysed by aconitate hydratase 2 / 2-methylisocitrate dehydratase: acnB; aconitate hydratase A / 2-methylisocitrate dehydratase: acnA.
Step 5: (2S,3R)-3-Hydroxybutane-1,2,3-tricarboxylate <=> Succinate. (2S,3R)-3-Hydroxybutane-1,2,3-tricarboxylate <=> Pyruvate + Succinate (R00409, EC 4.1.3.30). Catalysed by isocitrate/methylisocitrate lyase: aceA.
Step 6: Succinate <=> Fumarate. Reaction R02164 (GT347_23385, sdhC, sdhD), as in step 8 of module M00009.
Step 7: Fumarate <=> (S)-Malate. Reaction R01082 (GT347_23520, fumC), as in step 9 of module M00009.
Step 8: (S)-Malate <=> Oxaloacetate. Reaction R00342 (GT347_23410), as in step 6 of module M00012. Alternatively: Reaction R00361 (mqo), as in step 10 of module M00009.

Formaldehyde assimilation, serine pathway (module M00346, partly present)
Step 1: Glycine <=> L-Serine. 5,10-Methylenetetrahydrofolate + Glycine + H2O <=> Tetrahydrofolate + L-Serine (R00945, EC 2.1.2.1). Catalysed by glycine hydroxymethyltransferase: GT347_14145, GT347_19795.
Step 2: L-Serine <=> Hydroxypyruvate. Reaction R00588. No gene is listed for this step.
Step 3: Hydroxypyruvate <=> D-Glycerate. D-Glycerate + NAD+ <=> Hydroxypyruvate + NADH + H+ (R01388, EC 1.1.1.29, 1.1.1.81). Catalysed by glycerate dehydrogenase: GT347_17095; glyoxylate/hydroxypyruvate reductase: GT347_04020, GT347_11300, GT347_13750, GT347_16610, GT347_24680.
Step 4: D-Glycerate <=> 2-Phospho-D-glycerate. D-Glycerate + ATP <=> 2-Phospho-D-glycerate + ADP (R08572, EC 2.7.1.165). Catalysed by glycerate 2-kinase: GT347_17100.
Step 5: 2-Phospho-D-glycerate <=> Phosphoenolpyruvate. Reaction R00658 (GT347_04490), as in step 2 of module M00003.
Step 6: Phosphoenolpyruvate <=> Oxaloacetate. Reaction R00345 (GT347_20475), as in step 3 of module M00173.
Step 7: Oxaloacetate <=> (S)-Malate. Reaction R00342 (GT347_23410), as in step 6 of module M00012.
Step 8: (S)-Malate <=> L-Malyl-CoA. Reaction R01256. No gene is listed for this step.
Step 9: L-Malyl-CoA <=> Glyoxylate. Reaction R00473 (GT347_12545), as in step 5 of module M00012.
Step 10: Glyoxylate <=> Glycine. Reaction R00588. No gene is listed for this step.

C5 isoprenoid biosynthesis, non-mevalonate pathway (module M00096, partly present)
Step 1: D-Glyceraldehyde 3-phosphate + Pyruvate <=> 1-Deoxy-D-xylulose 5-phosphate. Pyruvate + D-Glyceraldehyde 3-phosphate <=> 1-Deoxy-D-xylulose 5-phosphate + CO2 (R05636, EC 2.2.1.7). Catalysed by 1-deoxy-D-xylulose-5-phosphate synthase: GT347_24170.
Step 2: 1-Deoxy-D-xylulose 5-phosphate <=> 2-C-Methyl-D-erythritol 4-phosphate. 2-C-Methyl-D-erythritol 4-phosphate + NADP+ <=> 1-Deoxy-D-xylulose 5-phosphate + NADPH + H+ (R05688, EC 1.1.1.267). Catalysed by 1-deoxy-D-xylulose-5-phosphate reductoisomerase: GT347_02630.
Step 3: 2-C-Methyl-D-erythritol 4-phosphate <=> 4-(Cytidine 5'-diphospho)-2-C-methyl-D-erythritol. 2-C-Methyl-D-erythritol 4-phosphate + CTP <=> 4-(Cytidine 5'-diphospho)-2-C-methyl-D-erythritol + Diphosphate (R05633, EC 2.7.7.60). Catalysed by 2-C-methyl-D-erythritol 4-phosphate cytidylyltransferase: GT347_02810.
Step 4: 4-(Cytidine 5'-diphospho)-2-C-methyl-D-erythritol <=> 2-Phospho-4-(cytidine 5'-diphospho)-2-C-methyl-D-erythritol. 4-(Cytidine 5'-diphospho)-2-C-methyl-D-erythritol + ATP <=> 2-Phospho-4-(cytidine 5'-diphospho)-2-C-methyl-D-erythritol + ADP (R05634, EC 2.7.1.148). Catalysed by 4-diphosphocytidyl-2-C-methyl-D-erythritol kinase: ispE (GT347_16505).
Step 5: 2-Phospho-4-(cytidine 5'-diphospho)-2-C-methyl-D-erythritol <=> 2-C-Methyl-D-erythritol 2,4-cyclodiphosphate. 2-Phospho-4-(cytidine 5'-diphospho)-2-C-methyl-D-erythritol <=> 2-C-Methyl-D-erythritol 2,4-cyclodiphosphate + CMP (R05637, EC 4.6.1.12). Catalysed by 2-C-methyl-D-erythritol 2,4-cyclodiphosphate synthase: GT347_02805.
Step 6: 2-C-Methyl-D-erythritol 2,4-cyclodiphosphate <=> 1-Hydroxy-2-methyl-2-butenyl 4-diphosphate. 2-C-Methyl-D-erythritol 2,4-cyclodiphosphate + 2 Reduced ferredoxin <=> 1-Hydroxy-2-methyl-2-butenyl 4-diphosphate + H2O + 2 Oxidized ferredoxin (R08689, EC 1.17.7.1). Catalysed by (E)-4-hydroxy-3-methylbut-2-enyl-diphosphate synthase: ispG (GT347_23955). Alternatively: 1-Hydroxy-2-methyl-2-butenyl 4-diphosphate + H2O + Oxidized flavodoxin <=> 2-C-Methyl-D-erythritol 2,4-cyclodiphosphate + Reduced flavodoxin (R10859, EC 1.17.7.3). Catalysed by (E)-4-hydroxy-3-methylbut-2-enyl-diphosphate synthase: ispG.
Step 7: 1-Hydroxy-2-methyl-2-butenyl 4-diphosphate <=> Isopentenyl diphosphate. Reaction R05884. No gene is listed for this step.
Step 8: Isopentenyl diphosphate <=> Dimethylallyl diphosphate. Reaction R01123. No gene is listed for this step.

Valine/isoleucine biosynthesis, pyruvate => valine / 2-oxobutanoate => isoleucine (module M00019, partly present)
Step 1: Pyruvate <=> (S)-2-Acetolactate. (S)-2-Acetolactate + CO2 <=> 2 Pyruvate (R00226, EC 2.2.1.6). Catalysed by acetolactate synthase I/II/III large subunit: GT347_02200, GT347_15555, ilvB (GT347_21470), GT347_23230, GT347_24855; acetolactate synthase I/III small subunit: ilvN (GT347_02195).
Step 2: (S)-2-Acetolactate => 3-Hydroxy-3-methyl-2-oxobutanoic acid. Reaction R05071. No gene is listed for this step.
Step 3: 3-Hydroxy-3-methyl-2-oxobutanoic acid => (R)-2,3-Dihydroxy-3-methylbutanoate. Reaction R04440. No gene is listed for this step.
Step 4: (R)-2,3-Dihydroxy-3-methylbutanoate <=> 3-Methyl-2-oxobutanoic acid. (R)-2,3-Dihydroxy-3-methylbutanoate <=> 3-Methyl-2-oxobutanoic acid + H2O (R04441, EC 4.2.1.9). Catalysed by dihydroxy-acid dehydratase: ilvD (GT347_23590).
Step 5: 3-Methyl-2-oxobutanoic acid <=> L-Valine. L-Valine + 2-Oxoglutarate <=> 3-Methyl-2-oxobutanoic acid + L-Glutamate (R01214, EC 2.6.1.42). Catalysed by branched-chain amino acid aminotransferase: GT347_14190, GT347_17660.
Step 6: New starting compound: 2-Oxobutanoate <=> (S)-2-Aceto-2-hydroxybutanoate. Pyruvate + 2-Oxobutanoate <=> (S)-2-Aceto-2-hydroxybutanoate + CO2 (R08648, EC 2.2.1.6). Catalysed by acetolactate synthase I/II/III large subunit: GT347_02200, GT347_15555, ilvB, GT347_23230, GT347_24855; acetolactate synthase I/III small subunit: ilvN.
Step 7: (S)-2-Aceto-2-hydroxybutanoate => (R)-3-Hydroxy-3-methyl-2-oxopentanoate. Reaction R05069. No gene is listed for this step.
Step 8: (R)-3-Hydroxy-3-methyl-2-oxopentanoate => (R)-2,3-Dihydroxy-3-methylpentanoate. Reaction R05068. No gene is listed for this step.
Step 9: (R)-2,3-Dihydroxy-3-methylpentanoate <=> (S)-3-Methyl-2-oxopentanoic acid. (R)-2,3-Dihydroxy-3-methylpentanoate <=> (S)-3-Methyl-2-oxopentanoic acid + H2O (R05070, EC 4.2.1.9). Catalysed by dihydroxy-acid dehydratase: ilvD.
Step 10: (S)-3-Methyl-2-oxopentanoic acid <=> L-Isoleucine. L-Isoleucine + 2-Oxoglutarate <=> (S)-3-Methyl-2-oxopentanoic acid + L-Glutamate (R02199, EC 2.6.1.42). Catalysed by branched-chain amino acid aminotransferase: GT347_14190, GT347_17660.

Shikimate pathway, phosphoenolpyruvate + erythrose-4P => chorismate (module M00022, partly present)
Step 1: Phosphoenolpyruvate + D-Erythrose 4-phosphate <=> 2-Dehydro-3-deoxy-D-arabino-heptonate 7-phosphate. Phosphoenolpyruvate + D-Erythrose 4-phosphate + H2O <=> 2-Dehydro-3-deoxy-D-arabino-heptonate 7-phosphate + Orthophosphate (R01826, EC 2.5.1.54). Catalysed by 3-deoxy-7-phosphoheptulonate synthase: GT347_18585.
Step 2: 2-Dehydro-3-deoxy-D-arabino-heptonate 7-phosphate <=> 3-Dehydroquinate. 2-Dehydro-3-deoxy-D-arabino-heptonate 7-phosphate <=> 3-Dehydroquinate + Orthophosphate (R03083, EC 4.2.3.4). Catalysed by 3-dehydroquinate synthase: aroB (GT347_09565).
Step 3: 3-Dehydroquinate <=> 3-Dehydroshikimate. 3-Dehydroquinate <=> 3-Dehydroshikimate + H2O (R03084, EC 4.2.1.10). Catalysed by 3-dehydroquinate dehydratase II: aroQ (GT347_00545), GT347_11295, GT347_23165.
Step 4: 3-Dehydroshikimate <=> Shikimate. Shikimate + NADP+ <=> 3-Dehydroshikimate + NADPH + H+ (R02413, EC 1.1.1.25). Catalysed by shikimate dehydrogenase: aroE (GT347_18525).
Step 5: Shikimate <=> Shikimate 3-phosphate. ATP + Shikimate <=> ADP + Shikimate 3-phosphate (R02412, EC 2.7.1.71). Catalysed by shikimate kinase: GT347_09570.
Step 6: Shikimate 3-phosphate <=> 5-O-(1-Carboxyvinyl)-3-phosphoshikimate. Phosphoenolpyruvate + Shikimate 3-phosphate <=> Orthophosphate + 5-O-(1-Carboxyvinyl)-3-phosphoshikimate (R03460, EC 2.5.1.19). Catalysed by 3-phosphoshikimate 1-carboxyvinyltransferase: GT347_19395.
Step 7: 5-O-(1-Carboxyvinyl)-3-phosphoshikimate <=> Chorismate. Reaction R01714. No gene is listed for this step.

De novo pyrimidine biosynthesis, glutamine (+ PRPP) => UMP (module M00051, partly present)
Step 1: L-Glutamine <=> Carbamoyl phosphate. 2 ATP + L-Glutamine + HCO3- + H2O <=> 2 ADP + Orthophosphate + L-Glutamate + Carbamoyl phosphate (R00575, EC 6.3.5.5). Catalysed by carbamoyl-phosphate synthase large subunit: carB (GT347_02575); carbamoyl-phosphate synthase small subunit: carA (GT347_02580).
Step 2: Carbamoyl phosphate <=> N-Carbamoyl-L-aspartate. Carbamoyl phosphate + L-Aspartate <=> Orthophosphate + N-Carbamoyl-L-aspartate (R01397, EC 2.1.3.2). Catalysed by aspartate carbamoyltransferase catalytic subunit: GT347_09850.
Step 3: N-Carbamoyl-L-aspartate <=> (S)-Dihydroorotate. (S)-Dihydroorotate + H2O <=> N-Carbamoyl-L-aspartate (R01993, EC 3.5.2.3). Catalysed by dihydroorotase: pyrC (GT347_07735), GT347_09845.
Step 4: (S)-Dihydroorotate <=> Orotate. (S)-Dihydroorotate + Quinone <=> Orotate + Hydroquinone (R01868, EC 1.3.5.2). Catalysed by dihydroorotate dehydrogenase: GT347_03815.
Step 5: Orotate + 5-Phospho-alpha-D-ribose 1-diphosphate <=> Orotidine 5'-phosphate. Orotidine 5'-phosphate + Diphosphate <=> Orotate + 5-Phospho-alpha-D-ribose 1-diphosphate (R01870, EC 2.4.2.10). Catalysed by orotate phosphoribosyltransferase: pyrE (GT347_14275).
Step 6: Orotidine 5'-phosphate <=> UMP. Orotidine 5'-phosphate <=> UMP + CO2 (R00965, EC 4.1.1.23). Catalysed by orotidine-5'-phosphate decarboxylase: pyrF (GT347_13485).

Leucine degradation, leucine => acetoacetate + acetyl-CoA (module M00036, partly present)
Step 1: L-Leucine <=> 4-Methyl-2-oxopentanoate. L-Leucine + 2-Oxoglutarate <=> 4-Methyl-2-oxopentanoate + L-Glutamate (R01090, EC 2.6.1.42). Catalysed by branched-chain amino acid aminotransferase: GT347_14190, GT347_17660.
Step 2: 4-Methyl-2-oxopentanoate + Enzyme N6-(lipoyl)lysine => [Dihydrolipoyllysine-residue (2-methylpropanoyl)transferase] S-(3-methylbutanoyl)dihydrolipoyllysine. Reaction R07601 then R07602. No gene is listed for this step.
Step 3: [Dihydrolipoyllysine-residue (2-methylpropanoyl)transferase] S-(3-methylbutanoyl)dihydrolipoyllysine <=> 3-Methylbutanoyl-CoA + Enzyme N6-(dihydrolipoyl)lysine. Reaction R04097. No gene is listed for this step.
Step 4: Enzyme N6-(dihydrolipoyl)lysine <=> Enzyme N6-(lipoyl)lysine. Reaction R07618 (lpdA), as in step 6 of module M00009.
Step 5: From the product of step 3: 3-Methylbutanoyl-CoA <=> 3-Methylcrotonyl-CoA. 3-Methylbutanoyl-CoA + FAD <=> 3-Methylcrotonyl-CoA + FADH2 (R04095, EC 1.3.8.4, 1.3.8.7). Catalysed by acyl-CoA dehydrogenase: GT347_01940, GT347_05420, GT347_11625, GT347_25420; isovaleryl-CoA dehydrogenase: GT347_15760.
Step 6: 3-Methylcrotonyl-CoA <=> 3-Methylglutaconyl-CoA. ATP + 3-Methylcrotonyl-CoA + HCO3- <=> ADP + Orthophosphate + 3-Methylglutaconyl-CoA (R04138, EC 6.4.1.4). Catalysed by 3-methylcrotonyl-CoA carboxylase beta subunit: GT347_15765.
Step 7: 3-Methylglutaconyl-CoA <=> (S)-3-Hydroxy-3-methylglutaryl-CoA. (S)-3-Hydroxy-3-methylglutaryl-CoA <=> 3-Methylglutaconyl-CoA + H2O (R02085, EC 4.2.1.18). Catalysed by methylglutaconyl-CoA hydratase: GT347_15770.
Step 8: (S)-3-Hydroxy-3-methylglutaryl-CoA <=> Acetoacetate. (S)-3-Hydroxy-3-methylglutaryl-CoA <=> Acetyl-CoA + Acetoacetate (R01360, EC 4.1.3.4). Catalysed by hydroxymethylglutaryl-CoA lyase: GT347_07480, GT347_13170, GT347_15850.

NAD biosynthesis, aspartate => quinolinate => NAD (module M00115, partly present)
Step 1: L-Aspartate <=> Iminoaspartate. L-Aspartate + Oxygen <=> Iminoaspartate + Hydrogen peroxide (R00481, EC 1.4.3.16). Catalysed by L-aspartate oxidase: nadB (GT347_17635). Alternatively: L-Aspartate + NAD+ <=> Iminoaspartate + NADH + H+ (R07410, EC 1.4.1.21). Catalysed by aspartate dehydrogenase: GT347_06945. Alternatively: L-Aspartate + NADP+ <=> Iminoaspartate + NADPH + H+ (R07407, EC 1.4.1.21). Catalysed by aspartate dehydrogenase: GT347_06945.
Step 2: Iminoaspartate <=> Quinolinate. Quinolinate + 2 H2O + Orthophosphate <=> Iminoaspartate + Glycerone phosphate (R04292, EC 2.5.1.72). Catalysed by quinolinate synthase: nadA (GT347_17640).
Step 3: Quinolinate <=> Nicotinate D-ribonucleotide. Nicotinate D-ribonucleotide + Diphosphate + CO2 <=> Quinolinate + 5-Phospho-alpha-D-ribose 1-diphosphate (R03348, EC 2.4.2.19). Catalysed by nicotinate-nucleotide pyrophosphorylase (carboxylating): nadC (GT347_17645).
Step 4: Nicotinate D-ribonucleotide <=> Deamino-NAD+. Reaction R03005. No gene is listed for this step.
Step 5: Deamino-NAD+ <=> NAD+. ATP + Deamino-NAD+ + L-Glutamine + H2O <=> AMP + Diphosphate + NAD+ + L-Glutamate (R00257, EC 6.3.5.1). Catalysed by NAD+ synthase (glutamine-hydrolysing): GT347_13045.

Thiamine biosynthesis, prokaryotes, AIR (+ DXP/glycine) => TMP/TPP (module M00895, partly present)
Step 1: Sulfur-carrier protein <=> Adenylyl-[sulfur-carrier protein]. Reaction R07459. No gene is listed for this step.
Step 2: Adenylyl-[sulfur-carrier protein] <=> Thiocarboxy-[sulfur-carrier protein]. Reaction R07461. No gene is listed for this step.
Step 3: New starting compound: Glycine <=> Iminoglycine. Glycine + Oxygen <=> Iminoglycine + Hydrogen peroxide (R07463, EC 1.4.3.19). Catalysed by glycine oxidase: GT347_15700.
Step 4: 1-Deoxy-D-xylulose 5-phosphate + Iminoglycine + Thiocarboxy-[sulfur-carrier protein] <=> 2-[(2R,5Z)-2-Carboxy-4-methylthiazol-5(2H)-ylidene]ethyl phosphate. 1-Deoxy-D-xylulose 5-phosphate + Iminoglycine + Thiocarboxy-[sulfur-carrier protein] <=> 2-[(2R,5Z)-2-Carboxy-4-methylthiazol-5(2H)-ylidene]ethyl phosphate + Sulfur-carrier protein + 2 H2O (R10247, EC 2.8.1.10). Catalysed by thiazole synthase: GT347_15710.
Step 5: 2-[(2R,5Z)-2-Carboxy-4-methylthiazol-5(2H)-ylidene]ethyl phosphate <=> 2-(2-Carboxy-4-methylthiazol-5-yl)ethyl phosphate. Reaction R09977. No gene is listed for this step.
Step 6: New starting compound: Aminoimidazole ribotide <=> 4-Amino-2-methyl-5-(phosphooxymethyl)pyrimidine. Aminoimidazole ribotide + S-Adenosyl-L-methionine <=> 4-Amino-2-methyl-5-(phosphooxymethyl)pyrimidine + 5'-Deoxyadenosine + L-Methionine + Formate + CO (R03472, EC 4.1.99.17). Catalysed by phosphomethylpyrimidine synthase: thiC (GT347_15695).
Step 7: 4-Amino-2-methyl-5-(phosphooxymethyl)pyrimidine <=> 4-Amino-5-hydroxymethyl-2-methylpyrimidine diphosphate. ATP + 4-Amino-2-methyl-5-(phosphooxymethyl)pyrimidine <=> ADP + 4-Amino-5-hydroxymethyl-2-methylpyrimidine diphosphate (R04509, EC 2.7.4.7). Catalysed by hydroxymethylpyrimidine/phosphomethylpyrimidine kinase: GT347_09910; hydroxymethylpyrimidine kinase / phosphomethylpyrimidine kinase / thiamine-phosphate diphosphorylase: thiD (GT347_15715).
Step 8: 4-Amino-5-hydroxymethyl-2-methylpyrimidine diphosphate + 2-(2-Carboxy-4-methylthiazol-5-yl)ethyl phosphate <=> Thiamin monophosphate. 4-Amino-5-hydroxymethyl-2-methylpyrimidine diphosphate + 2-(2-Carboxy-4-methylthiazol-5-yl)ethyl phosphate <=> Thiamin monophosphate + Diphosphate + CO2 (R10712, EC 2.5.1.3). Catalysed by hydroxymethylpyrimidine kinase / phosphomethylpyrimidine kinase / thiamine-phosphate diphosphorylase: thiD.
Step 9: Thiamin monophosphate <=> Thiamin diphosphate. ATP + Thiamin monophosphate <=> ADP + Thiamin diphosphate (R00617, EC 2.7.4.16). Catalysed by thiamine-monophosphate kinase: thiL (GT347_12010).

Tyrosine degradation, tyrosine => homogentisate (module M00044, partly present)
Step 1: L-Tyrosine <=> 3-(4-Hydroxyphenyl)pyruvate. L-Tyrosine + 2-Oxoglutarate <=> 3-(4-Hydroxyphenyl)pyruvate + L-Glutamate (R00734, EC 2.6.1.1, 2.6.1.9). Catalysed by aspartate aminotransferase: GT347_11390, GT347_11450, GT347_16620, GT347_16740, GT347_22090, GT347_22365; histidinol-phosphate aminotransferase: GT347_02995, GT347_09455.
Step 2: 3-(4-Hydroxyphenyl)pyruvate <=> Homogentisate. 3-(4-Hydroxyphenyl)pyruvate + Oxygen <=> Homogentisate + CO2 (R02521, EC 1.13.11.27). Catalysed by 4-hydroxyphenylpyruvate dioxygenase: hppD (GT347_22260).
Step 3: Homogentisate <=> 4-Maleylacetoacetate. Homogentisate + Oxygen <=> 4-Maleylacetoacetate (R02519, EC 1.13.11.5). Catalysed by homogentisate 1,2-dioxygenase: GT347_16920.
Step 4: 4-Maleylacetoacetate <=> 4-Fumarylacetoacetate (R03181, EC 5.2.1.2). Catalysed by maleylacetoacetate isomerase: maiA (GT347_20740).
Step 5: 4-Fumarylacetoacetate <=> Acetoacetate + Fumarate. Acetoacetate + Fumarate <=> 4-Fumarylacetoacetate + H2O (R01364, EC 3.7.1.2). Catalysed by fumarylacetoacetase: fahA (GT347_16910); fumarylacetoacetate (FAA) hydrolase: GT347_15075.

Ubiquinone biosynthesis, prokaryotes, chorismate (+ polyprenyl-PP) => ubiquinol (module M00117, partly present)
Step 1: Chorismate <=> 4-Hydroxybenzoate. Reaction R01302. No gene is listed for this step.
Step 2: 4-Hydroxybenzoate + all-trans-Polyprenyl diphosphate <=> 4-Hydroxy-3-polyprenylbenzoate. all-trans-Polyprenyl diphosphate + 4-Hydroxybenzoate <=> 4-Hydroxy-3-polyprenylbenzoate + Diphosphate (R05000, EC 2.5.1.39). Catalysed by 4-hydroxybenzoate polyprenyltransferase: GT347_15165.
Step 3: 4-Hydroxy-3-polyprenylbenzoate <=> 2-Polyprenylphenol. Reaction R04985. No gene is listed for this step.
Step 4: 2-Polyprenylphenol <=> 2-Polyprenyl-6-hydroxyphenol. Reaction R08768. No gene is listed for this step.
Step 5: 2-Polyprenyl-6-hydroxyphenol <=> 2-Polyprenyl-6-methoxyphenol. 2-Polyprenyl-6-hydroxyphenol + S-Adenosyl-L-methionine <=> 2-Polyprenyl-6-methoxyphenol + S-Adenosyl-L-homocysteine (R08769, EC 2.1.1.222). Catalysed by 2-polyprenyl-6-hydroxyphenyl methylase / 3-demethylubiquinone-9 3-methyltransferase: ubiG (GT347_19425).
Step 6: 2-Polyprenyl-6-methoxyphenol <=> 2-Methoxy-6-all-trans-polyprenyl-1,4-benzoquinol. Reaction R12658. No gene is listed for this step.
Step 7: 2-Methoxy-6-all-trans-polyprenyl-1,4-benzoquinol <=> 5-Methoxy-2-methyl-3-(all-trans-polyprenyl)benzene-1,4-diol. S-Adenosyl-L-methionine + 2-Methoxy-6-all-trans-polyprenyl-1,4-benzoquinol <=> S-Adenosyl-L-homocysteine + 5-Methoxy-2-methyl-3-(all-trans-polyprenyl)benzene-1,4-diol (R09737, EC 2.1.1.201). Catalysed by demethylmenaquinone methyltransferase / 2-methoxy-6-polyprenyl-1,4-benzoquinol methylase: ubiE (GT347_07450).
Step 8: 5-Methoxy-2-methyl-3-(all-trans-polyprenyl)benzene-1,4-diol <=> 3-Demethylubiquinol. 5-Methoxy-2-methyl-3-(all-trans-polyprenyl)benzene-1,4-diol + Reduced acceptor + Oxygen <=> 3-Demethylubiquinol + Acceptor + H2O (R12067, EC 1.14.99.60). Catalysed by 3-demethoxyubiquinol 3-hydroxylase: coq7 (GT347_09965).
Step 9: 3-Demethylubiquinol <=> Ubiquinol. S-Adenosyl-L-methionine + 3-Demethylubiquinol <=> S-Adenosyl-L-homocysteine + Ubiquinol (R12657, EC 2.1.1.64). Catalysed by 2-polyprenyl-6-hydroxyphenyl methylase / 3-demethylubiquinone-9 3-methyltransferase: ubiG.

Pyridoxal phosphate biosynthesis, erythrose-4P => pyridoxal-P (module M00124, partly present)
Step 1: D-Erythrose 4-phosphate <=> 4-Phospho-D-erythronate. Reaction R01825. No gene is listed for this step.
Step 2: 4-Phospho-D-erythronate <=> 2-Oxo-3-hydroxy-4-phosphobutanoate. Reaction R04210. No gene is listed for this step.
Step 3: 2-Oxo-3-hydroxy-4-phosphobutanoate <=> O-Phospho-4-hydroxy-L-threonine. O-Phospho-4-hydroxy-L-threonine + 2-Oxoglutarate <=> 2-Oxo-3-hydroxy-4-phosphobutanoate + L-Glutamate (R05085, EC 2.6.1.52). Catalysed by phosphoserine aminotransferase: serC.
Step 4: O-Phospho-4-hydroxy-L-threonine <=> 2-Amino-3-oxo-4-phosphonooxybutyrate. O-Phospho-4-hydroxy-L-threonine + NAD+ <=> 2-Amino-3-oxo-4-phosphonooxybutyrate + NADH + H+ (R05681, EC 1.1.1.262). Catalysed by 4-hydroxythreonine-4-phosphate dehydrogenase: GT347_00460, pdxA (GT347_09355).
Step 5: 2-Amino-3-oxo-4-phosphonooxybutyrate <=> 3-Amino-2-oxopropyl phosphate. 2-Amino-3-oxo-4-phosphonooxybutyrate <=> 3-Amino-2-oxopropyl phosphate + CO2 (R07406, EC 1.1.1.262). Catalysed by 4-hydroxythreonine-4-phosphate dehydrogenase: GT347_00460, pdxA.
Step 6: 3-Amino-2-oxopropyl phosphate <=> Pyridoxine phosphate. 3-Amino-2-oxopropyl phosphate + 1-Deoxy-D-xylulose 5-phosphate <=> Pyridoxine phosphate + Orthophosphate + 2 H2O (R05838, EC 2.6.99.2). Catalysed by pyridoxine 5-phosphate synthase: GT347_08505.
Step 7: Pyridoxine phosphate <=> Pyridoxal phosphate. Pyridoxine phosphate + Oxygen <=> Hydrogen peroxide + Pyridoxal phosphate (R00278, EC 1.4.3.5). Catalysed by pyridoxamine 5'-phosphate oxidase: pdxH (GT347_03660).

GABA (gamma-Aminobutyrate) shunt (module M00027, partly present)
Step 1: L-Glutamate <=> 4-Aminobutanoate. Reaction R00261. No gene is listed for this step.
Step 2: 4-Aminobutanoate <=> Succinate semialdehyde. 4-Aminobutanoate + 2-Oxoglutarate <=> Succinate semialdehyde + L-Glutamate (R01648, EC 2.6.1.19). Catalysed by 4-aminobutyrate aminotransferase: gabT (GT347_13075); 4-aminobutyrate aminotransferase / (S)-3-amino-2-methylpropionate transaminase / 5-aminovalerate transaminase: GT347_17255. Alternatively: 4-Aminobutanoate + Pyruvate <=> Succinate semialdehyde + L-Alanine (R10178, EC 2.6.1.96). Catalysed by 4-aminobutyrate---pyruvate transaminase: GT347_03105, GT347_10445.
Step 3: Succinate semialdehyde <=> Succinate. Succinate semialdehyde + NAD+ + H2O <=> Succinate + NADH + H+ (R00713, EC 1.2.1.16). Catalysed by succinate-semialdehyde dehydrogenase / glutarate-semialdehyde dehydrogenase: GT347_13080, GT347_24255. Alternatively: Succinate semialdehyde + NADP+ + H2O <=> Succinate + NADPH + H+ (R00714, EC 1.2.1.16, 1.2.1.79). Catalysed by succinate-semialdehyde dehydrogenase / glutarate-semialdehyde dehydrogenase: GT347_13080, GT347_24255.

Pyrimidine degradation, uracil => beta-alanine, thymine => 3-aminoisobutanoate (module M00046, partly present)
Step 1: Uracil <=> 5,6-Dihydrouracil. Reaction R00978 or R00977. No gene is listed for this step.
Step 2: 5,6-Dihydrouracil <=> 3-Ureidopropionate. 5,6-Dihydrouracil + H2O <=> 3-Ureidopropionate (R02269, EC 3.5.2.2). Catalysed by dihydropyrimidinase: hydA (GT347_11160), hydA (GT347_22510).
Step 3: 3-Ureidopropionate <=> beta-Alanine. 3-Ureidopropionate + H2O <=> beta-Alanine + CO2 + Ammonia (R00905, EC 3.5.1.6). Catalysed by beta-ureidopropionase / N-carbamoyl-L-amino-acid hydrolase: GT347_03115, uraD (GT347_09045), GT347_16675, GT347_24325.
Step 4: New starting compound: Thymine <=> (R)-5,6-Dihydrothymine. Reaction R01415 or R11026. No gene is listed for this step.
Step 5: (R)-5,6-Dihydrothymine <=> (R)-3-Ureidoisobutyrate. (R)-5,6-Dihydrothymine + H2O <=> (R)-3-Ureidoisobutyrate (R03055, EC 3.5.2.2). Catalysed by dihydropyrimidinase: hydA.
Step 6: (R)-3-Ureidoisobutyrate <=> (R)-3-Amino-2-methylpropanoate. (R)-3-Ureidoisobutyrate + H2O <=> (R)-3-Amino-2-methylpropanoate + CO2 + Ammonia (R04666, EC 3.5.1.6). Catalysed by beta-ureidopropionase / N-carbamoyl-L-amino-acid hydrolase: GT347_03115, uraD, GT347_16675, GT347_24325.

ADP-LDmanHep biosynthesis, sedoheptulose-7P => ADP-LDmanHep (module M00064, partly present)
Step 1: Sedoheptulose 7-phosphate <=> D-glycero-beta-D-manno-Heptose 7-phosphate (R05645, EC 5.3.1.28). Catalysed by D-sedoheptulose 7-phosphate isomerase: GT347_10550.
Step 2: D-glycero-beta-D-manno-Heptose 7-phosphate <=> D-glycero-beta-D-manno-Heptose 1,7-bisphosphate. ATP + D-glycero-beta-D-manno-Heptose 7-phosphate <=> ADP + D-glycero-beta-D-manno-Heptose 1,7-bisphosphate (R05646, EC 2.7.1.167). Catalysed by D-glycero-beta-D-manno-heptose-7-phosphate kinase: GT347_03595.
Step 3: D-glycero-beta-D-manno-Heptose 1,7-bisphosphate <=> D-glycero-beta-D-manno-Heptose 1-phosphate. D-glycero-beta-D-manno-Heptose 1,7-bisphosphate + H2O <=> D-glycero-beta-D-manno-Heptose 1-phosphate + Orthophosphate (R05647, EC 3.1.3.82). Catalysed by D-glycero-D-manno-heptose 1,7-bisphosphate phosphatase: gmhB (GT347_15615).
Step 4: D-glycero-beta-D-manno-Heptose 1-phosphate <=> ADP-D-glycero-beta-D-manno-heptose. ATP + D-glycero-beta-D-manno-Heptose 1-phosphate <=> Diphosphate + ADP-D-glycero-beta-D-manno-heptose (R05644, EC 2.7.7.70). Catalysed by D-glycero-beta-D-manno-heptose 1-phosphate adenylyltransferase: GT347_03600.
Step 5: ADP-D-glycero-beta-D-manno-heptose <=> ADP-L-glycero-beta-D-manno-heptose. Reaction R05176. No gene is listed for this step.

Pantothenate biosynthesis, valine/L-aspartate => pantothenate (module M00119, partly present)
Step 1: L-Valine <=> 3-Methyl-2-oxobutanoic acid. Reaction R01214 (GT347_14190, GT347_17660), as in step 5 of module M00019.
Step 2: 3-Methyl-2-oxobutanoic acid <=> 2-Dehydropantoate. 5,10-Methylenetetrahydrofolate + 3-Methyl-2-oxobutanoic acid + H2O <=> Tetrahydrofolate + 2-Dehydropantoate (R01226, EC 2.1.2.11). Catalysed by 3-methyl-2-oxobutanoate hydroxymethyltransferase: panB (GT347_23295).
Step 3: 2-Dehydropantoate <=> (R)-Pantoate. (R)-Pantoate + NADP+ <=> 2-Dehydropantoate + NADPH + H+ (R02472, EC 1.1.1.169). Catalysed by 2-dehydropantoate 2-reductase: GT347_00475, GT347_10730, GT347_26615.
Step 4: New starting compound: L-Aspartate <=> beta-Alanine. Reaction R00489. No gene is listed for this step.
Step 5: (R)-Pantoate + beta-Alanine <=> Pantothenate. ATP + (R)-Pantoate + beta-Alanine <=> AMP + Diphosphate + Pantothenate (R02473, EC 6.3.2.1). Catalysed by pantoate--beta-alanine ligase: GT347_23275.

Purine degradation, xanthine => urea (module M00546, partly present)
Step 1: Xanthine <=> Urate. Reaction R02103 (GT347_03240, GT347_15550, GT347_26845, GT347_03235, GT347_15545, GT347_26850, xdhB, paoA, GT347_15540), as in step 7 of module M00958.
Step 2: Urate <=> 5-Hydroxyisourate. Urate + NADH + H+ + Oxygen <=> 5-Hydroxyisourate + NAD+ + H2O (R09514, EC 1.14.13.113). Catalysed by FAD-dependent urate hydroxylase: GT347_19860, GT347_26495.
Step 3: 5-Hydroxyisourate <=> 5-Hydroxy-2-oxo-4-ureido-2,5-dihydro-1H-imidazole-5-carboxylate. 5-Hydroxyisourate + H2O <=> 5-Hydroxy-2-oxo-4-ureido-2,5-dihydro-1H-imidazole-5-carboxylate (R06601, EC 3.5.2.17). Catalysed by 5-hydroxyisourate hydrolase: uraH (GT347_09030).
Step 4: 5-Hydroxy-2-oxo-4-ureido-2,5-dihydro-1H-imidazole-5-carboxylate <=> (S)-Allantoin. Reaction R06604. No gene is listed for this step.
Step 5: (S)-Allantoin <=> Allantoate. (S)-Allantoin + H2O <=> Allantoate (R02425, EC 3.5.2.5). Catalysed by allantoinase: puuE (GT347_09040).
